One subsystem of Path2Models BMID000000140473, a genome-scale metabolic model of Alicycliphilus denitrificans (strain JCM 14587 / BC): 41 reactions and 97 genes.
The model assigns no subsystems; reactions are grouped by the KEGG pathway of their KEGG reaction, so a group may be only a fragment of its pathway. Arrows are two-way because the pipeline did not curate directions.

reaction | equation | compartment | EC | gene rule | PMID
isocitrate hydro-lyase (cis-aconitate-forming) | H2O + cis-aconitate(3-) <=> isocitrate(3-) | intracellular | 4.2.1.3 | Alide_1903 or Alide_1966 or Alide_3071 or Alide_3460 | -
isocitrate glyoxylate-lyase (succinate-forming) | isocitrate(3-) <=> succinate(2-) + glyoxylate | intracellular | 4.1.3.1 | Alide_2516 | -
acetyl-CoA:glyoxylate C-acetyltransferase (thioester-hydrolysing, carboxymethyl-forming) | H2O + acetyl-CoA(4-) + glyoxylate <=> H(+) + CoA + (S)-malate | intracellular | 2.3.3.9, 4.1.3.2 | Alide_4093 or MetaCyc_GHGY_4153_MONOMER | -
(S)-malate:NAD+ oxidoreductase | H(+) + NADH(2-) + oxaloacetate <=> NAD(+) + (S)-malate | intracellular | 1.1.1.299, 1.1.1.37, 1.1.1.38 | Alide_1963 | -
(S)-Malate:CoA ligase (ADP-forming) | CoA + ATP + (S)-malate <=> (S)-malyl-CoA + ADP + phosphate | intracellular | 6.2.1.9 | MetaCyc_GHGY_4330_MONOMER | -
(3S)-3-carboxy-3-hydroxypropanoyl-CoA glyoxylate-lyase (acetyl-CoA-forming) | acetyl-CoA(4-) + glyoxylate <=> (S)-malyl-CoA | intracellular | 4.1.3.24 | MetaCyc_GHGY_529_MONOMER | -
D-Glycerate:NAD+ 2-oxidoreductase | H(+) + NADH(2-) + 3-hydroxypyruvate <=> D-glycerate + NAD(+) | intracellular | 1.1.1.26, 1.1.1.29, 1.1.1.79, 1.1.1.81 | Alide_0994 or Alide_2376 or Alide_3101 or Alide_3796 | -
D-Glycerate:NADP+ 2-oxidoreductase | H(+) + 3-hydroxypyruvate + NADPH <=> D-glycerate + NADP(+) | intracellular | 1.1.1.79, 1.1.1.81, 1.1.1.92 | Alide_3101 or Alide_3796 or Alide_0994 or Alide_2376 or MetaCyc_GHGY_3150_MONOMER | -
(R)-Glycerate:NAD+ oxidoreductase | H(+) + NADH(2-) + 2-hydroxy-3-oxopropanoate <=> D-glycerate + NAD(+) | intracellular | 1.1.1.-, 1.1.1.60 | Alide_3094 | -
(R)-Glycerate:NADP+ oxidoreductase | H(+) + 2-hydroxy-3-oxopropanoate + NADPH <=> D-glycerate + NADP(+) | intracellular | 1.1.1.60 | Alide_3094 or MetaCyc_GHGY_271_MONOMER or MetaCyc_GHGY_496_MONOMER or MetaCyc_GHGY_3143_MONOMER | -
ATP:(R)-glycerate 3-phosphotransferase | H(+) + 3-phospho-D-glycerate + ADP <=> D-glycerate + ATP | intracellular | 2.7.1.31 | MetaCyc_GHGY_3150_MONOMER | -
glycolate:NADP+ oxidoreductase | H(+) + NADPH + glyoxylate <=> glycolate + NADP(+) | intracellular | 1.1.1.26, 1.1.1.79 | Alide_3796 or Alide_0284 or Alide_0286 or Alide_0498 or Alide_0615 or Alide_0994 or Alide_2376 or MetaCyc_GHGY_4638_MONOMER | -
Glycolate:oxygen 2-oxidoreductase | hydrogen peroxide + glyoxylate <=> glycolate + dioxygen | intracellular | 1.1.3.-, 1.1.3.15 | Alide_0284 or Alide_0286 or Alide_0498 or Alide_0615 or Alide_0994 or Alide_2376 or Alide_3796 | -
2-Phosphoglycolate phosphohydrolase | H2O + 2-phosphonatoglycolate(3-) <=> glycolate + phosphate | intracellular | 3.1.3.18 | Alide_1858 or Alide_3194 or Alide_4054 or MetaCyc_GHGY_1885_MONOMER or MetaCyc_GHGY_4114_MONOMER | -
Glycolate:NAD+ oxidoreductase | H(+) + NADH(2-) + glyoxylate <=> glycolate + NAD(+) | intracellular | 1.1.1.26, 1.1.1.29, 1.1.1.79 | Alide_0994 or Alide_2376 or Alide_0284 or Alide_0286 or Alide_0498 or Alide_0615 or Alide_3796 or MetaCyc_GHGY_4638_MONOMER | -
glycolate:acceptor 2-oxidoreductase | AH2 + glyoxylate <=> glycolate + an oxidized electron acceptor | intracellular | 1.1.99.14 | Alide_0284 or Alide_0286 or Alide_0498 or Alide_0615 or Alide_0994 or Alide_2376 or Alide_3796 or MetaCyc_GHGY_286_MONOMER | -
methylsuccinyl-CoA:acceptor 2,3-oxidoreductase | AH2 + mesaconyl-C1-CoA <=> methylsuccinyl-CoA + an oxidized electron acceptor | intracellular | - | Alide_3214 | -
Formate:NAD+ oxidoreductase | formate + NAD(+) <=> NADH(2-) + CO(2) | intracellular | 1.2.1.2 | Alide_3380 or Alide_3382 or Alide_3383 or Alide_3389 or MetaCyc_GHGY_3430_MONOMER or MetaCyc_GHGY_3432_MONOMER or MetaCyc_GHGY_3441_MONOMER | -
glyoxylate carboxy-lyase (dimerizing; tartronate-semialdehyde-forming) | H(+) + 2 glyoxylate <=> CO(2) + 2-hydroxy-3-oxopropanoate | intracellular | 4.1.1.47 | Alide_3096 or MetaCyc_GHGY_3145_MONOMER | -
hydroxypyruvate aldose-ketose-isomerase | 3-hydroxypyruvate <=> 2-hydroxy-3-oxopropanoate | intracellular | 5.3.1.22 | Alide_2112 or Alide_3095 or MetaCyc_GHGY_2143_MONOMER or MetaCyc_GHGY_3144_MONOMER | -
glycine synthase | glycine + (6S)-5,6,7,8-tetrahydrofolate + NAD(+) <=> NADH(2-) + CO(2) + NH4(+) + (6R)-5,10-methylenetetrahydrofolate | intracellular | 1.4.4.2, 1.8.1.4, 2.1.2.10 | Alide_2348 or Alide_2347 or MetaCyc_GHGY_2383_MONOMER | -
Formate:ferricytochrome-b1 oxidoreductase | H(+) + CO(2) + ferrocytochrome b1 <=> formate + ferricytochrome b1 | intracellular | 1.2.2.1 | MetaCyc_GHGY_3430_MONOMER or MetaCyc_GHGY_3432_MONOMER or MetaCyc_GHGY_3441_MONOMER | -
N-Formyl-L-glutamate amidohydrolase | formate + L-glutamate <=> N-formyl-L-glutamate(2-) + H2O | intracellular | 3.5.1.68 | Alide_2768 or MetaCyc_GHGY_950_MONOMER or MetaCyc_GHGY_2806_MONOMER | -
N-Formyl-L-kynurenine amidohydrolase | H(+) + L-kynurenine zwitterion + formate <=> N-formyl-L-kynurenine zwitterion + H2O | intracellular | 3.5.1.9 | Alide_1381 | -
10-Formyltetrahydrofolate amidohydrolase | H2O + 10-formyltetrahydrofolate(2-) <=> H(+) + formate + (6S)-5,6,7,8-tetrahydrofolate | intracellular | 3.5.1.10 | Alide_0500 or MetaCyc_GHGY_506_MONOMER | -
5,10-Methylenetetrahydrofolate:glycine hydroxymethyltransferase | (6R)-5,10-methylenetetrahydrofolate + H2O + glycine <=> L-serine + (6S)-5,6,7,8-tetrahydrofolate | intracellular | 2.1.2.1 | Alide_1929 or Alide_2347 or MetaCyc_GHGY_1957_MONOMER | -
L-Serine:glyoxylate aminotransferase | L-serine + glyoxylate <=> glycine + 3-hydroxypyruvate | intracellular | 2.6.1.45 | Alide_1929 | -
meso-tartrate:NAD+ oxidoreductase | H(+) + NADH(2-) + 2-hydroxy-3-oxosuccinate(2-) <=> (2R,3S)-tartrate + NAD(+) | intracellular | 1.1.1.93, 1.3.1.7 | Alide_2759 or Alide_3103 | -
R06180 | H(+) + NADH(2-) + 2-hydroxy-3-oxosuccinate(2-) <=> NAD(+) + L-tartrate | intracellular | 1.1.1.93 | Alide_2759 or Alide_3103 | -
L-Glutamate:ammonia ligase (ADP-forming) | H(+) + L-glutamine zwitterion + ADP + phosphate <=> NH4(+) + ATP + L-glutamate | intracellular | 6.3.1.2 | Alide_3018 or Alide_1880 or MetaCyc_GHGY_3062_MONOMER | -
L-glutamate:ferredoxin oxidoreductase (transaminating) | 2 H(+) + 2 reduced ferredoxin + 2-oxoglutarate + L-glutamine zwitterion <=> 2 oxidized ferredoxin + 2 L-glutamate | intracellular | 1.4.7.1 | MetaCyc_GHGY_860_MONOMER | -
hydrogen-peroxide:hydrogen-peroxide oxidoreductase | 2 H2O + dioxygen <=> 2 hydrogen peroxide | intracellular | 1.11.1.21, 1.11.1.6 | Alide_2804 or MetaCyc_GHGY_2842_MONOMER | -
D-Ribulose 1,5-bisphosphate oxygenase | 2 H(+) + 3-phospho-D-glycerate + 2-phosphonatoglycolate(3-) <=> D-ribulose 1,5-bisphosphate(4-) + dioxygen | intracellular | 4.1.1.-, 4.1.1.39 | Alide_0393 or Alide_1303 | -
(R)-3-Hydroxybutanoyl-CoA:NADP+ oxidoreductase | H(+) + acetoacetyl-CoA(4-) + NADPH <=> (R)-3-hydroxybutanoyl-CoA(4-) + NADP(+) | intracellular | 1.1.1.36 | Alide_2263 or Alide_2843 | -
(3R)-3-Hydroxybutanoyl-CoA hydro-lyase | H2O + crotonoyl-CoA(4-) <=> (R)-3-hydroxybutanoyl-CoA(4-) | intracellular | 1.1.1.36, 4.2.1.55 | - | -
4-hydroxy-2-oxoglutarate glyoxylate-lyase (pyruvate-forming) | pyruvate + glyoxylate <=> 4-hydroxy-2-oxoglutarate(2-) | intracellular | 4.1.1.3, 4.1.2.14, 4.1.3.16 | Alide_2653 | -
citrate hydro-lyase (cis-aconitate-forming) | H2O + cis-aconitate(3-) <=> citrate | intracellular | 4.2.1.3, 4.2.1.4 | Alide_1903 or Alide_1966 or Alide_3071 or Alide_3460 or MetaCyc_GHGY_1996_MONOMER or MetaCyc_GHGY_3120_MONOMER | -
acetyl-CoA:oxaloacetate C-acetyltransferase (thioester-hydrolysing) | H2O + acetyl-CoA(4-) + oxaloacetate <=> H(+) + CoA + citrate | intracellular | 2.3.3.1, 2.3.3.3, 4.1.3.7 | Alide_1605 or Alide_1956 or Alide_0157 or Alide_0523 or Alide_0529 or Alide_2925 or Alide_2984 or Alide_3391 or Alide_3742 or MetaCyc_GHGY_1629_MONOMER or MetaCyc_GHGY_1986_MONOMER | -
Acetyl-CoA:acetyl-CoA C-acetyltransferase | CoA + acetoacetyl-CoA(4-) <=> 2 acetyl-CoA(4-) | intracellular | 2.3.1.16, 2.3.1.9 | Alide_0140 or Alide_0168 or Alide_1564 or Alide_1599 or Alide_2185 or Alide_2262 or Alide_2635 or Alide_2705 or Alide_2936 or Alide_3281 or Alide_3761 or Alide_3830 or Alide_3913 | -
(R)-Methylmalonyl-CoA CoA-carbonylmutase | succinyl-CoA(5-) <=> (R)-methylmalonyl-CoA(5-) | intracellular | 5.4.99.2 | Alide_2287 | -
Propanoyl-CoA:carbon-dioxide ligase (ADP-forming) | H(+) + (S)-methylmalonyl-CoA(5-) + ADP + phosphate <=> ATP + bicarbonate + propionyl-CoA(4-) | intracellular | 6.4.1.3 | Alide_2289 or Alide_2290 | -

Genes: Alide_1903, Alide_1966, Alide_3071, Alide_3460, MetaCyc_GHGY_1996_MONOMER, MetaCyc_GHGY_3120_MONOMER, Alide_1605, Alide_1956, Alide_0157, Alide_0523, Alide_0529, Alide_2925, Alide_2984, Alide_3391, Alide_3742, MetaCyc_GHGY_1629_MONOMER, MetaCyc_GHGY_1986_MONOMER, Alide_1963, Alide_0140, Alide_0168, Alide_1564, Alide_1599, Alide_2185, Alide_2262, Alide_2635, Alide_2705, Alide_2936, Alide_3281, Alide_3761, Alide_3830, Alide_3913, Alide_3018, Alide_1880, MetaCyc_GHGY_3062_MONOMER, Alide_0994, Alide_2376, Alide_3101, Alide_3796, Alide_1929, Alide_2347, MetaCyc_GHGY_1957_MONOMER, MetaCyc_GHGY_3150_MONOMER, Alide_2287, Alide_2289, Alide_2290, Alide_2768, MetaCyc_GHGY_950_MONOMER, MetaCyc_GHGY_2806_MONOMER, Alide_1381, Alide_4093, MetaCyc_GHGY_4153_MONOMER, Alide_2112, Alide_3095, MetaCyc_GHGY_2143_MONOMER, MetaCyc_GHGY_3144_MONOMER, Alide_2653, Alide_2516, Alide_0500, MetaCyc_GHGY_506_MONOMER, Alide_0284, Alide_0286, Alide_0498, Alide_0615, MetaCyc_GHGY_4638_MONOMER, Alide_3380, Alide_3382, Alide_3383, Alide_3389, MetaCyc_GHGY_3430_MONOMER, MetaCyc_GHGY_3432_MONOMER, MetaCyc_GHGY_3441_MONOMER, Alide_3094, MetaCyc_GHGY_271_MONOMER, MetaCyc_GHGY_496_MONOMER, MetaCyc_GHGY_3143_MONOMER, Alide_3096, MetaCyc_GHGY_3145_MONOMER, Alide_2759, Alide_3103, Alide_1858, Alide_3194, Alide_4054, MetaCyc_GHGY_1885_MONOMER, MetaCyc_GHGY_4114_MONOMER, Alide_2263, Alide_2843, Alide_3214, Alide_2348, MetaCyc_GHGY_2383_MONOMER, Alide_2804, MetaCyc_GHGY_2842_MONOMER, Alide_0393, Alide_1303, MetaCyc_GHGY_286_MONOMER, MetaCyc_GHGY_4330_MONOMER, MetaCyc_GHGY_529_MONOMER, MetaCyc_GHGY_860_MONOMER

Subsystem: Glyoxylate and dicarboxylate metabolism